Cholesterol metabolism in Salmonella enterica subsp enterica serovar Agona str 54 O 08
Subsystem of AGORA2 Salmonella enterica subsp enterica serovar Agona str 54 O 08, a genome-scale metabolic model of Salmonella enterica subsp enterica serovar Agona str 54 O 08, version 2.01. It holds 5 reactions and 6 genes.

- Dimethylallyl diphosphate + Isopentenyl diphosphate -> Geranyl diphosphate + Diphosphate in the cytosol. Dimethylallyltranstransferase (EC 2.5.1.1), encoded by (SA54_RS14240 or WP_001047354.1) and unknown gene and (WP_000348074.1 or SA54_RS10060) and unknown gene.
- Geranyl diphosphate + Isopentenyl diphosphate -> Farnesyl diphosphate + Diphosphate in the cytosol. Geranyltranstransferase (EC 2.5.1.10), encoded by ((SA54_RS14240 or WP_001047354.1) and unknown gene and (WP_000348074.1 or SA54_RS10060) and unknown gene) or (WP_000348074.1 or SA54_RS10060).
- Farnesyl diphosphate + Isopentenyl diphosphate -> 2-trans,6-trans,10-trans-geranylgeranyl diphosphate(3-) + Diphosphate in the cytosol. Farnesyltranstransferase (EC 2.5.1.29), encoded by WP_001047354.1 or SA54_RS14240.
- Farnesyl diphosphate + Isopentenyl diphosphate -> Diphosphate + trans,trans,cis-Geranylgeranyl diphosphate in the cytosol. Farnesyltranstransferase (Trans, Trans, Cis-Geranylgeranyl Diphosphate-Generating) (EC 2.5.1.-), encoded by SA54_RS26350.
- H+ + NADH + O2 + squalene -> (S)-2,3-epoxysqualene + H2O + NAD+ in the cytosol. Squalene epoxidase (nad[c]), encoded by WP_000826828.1.